model_with_databases_subs (diCenzo-Lab/011_2023_Soybean_FBA): Purine metabolism rn01100 Metabolic pathways rn01110 Biosynthesis of secondary metabolites MODULE M00048 De novo purine biosynthesis, PRPP + glutamine => IMP
Organism: an organism or community that the file does not name
21 reactions and 35 genes.

1. Leave R GLYRIBONUCSYN-RXN p (Leave_MNXR103139_p)
   Leave_5-P-BETA-D-RIBOSYL-AMINE + Leave_ATP + Leave_GLY → Leave_5-PHOSPHO-RIBOSYL-GLYCINEAMIDE + Leave_ADP + Leave_PROTON + Leave_Pi  (compartment p)
   Genes: Leave_GN7V-62561
   Rhea 17453; KEGG R04144

2. Leave R AICARSYN-RXN p (Leave_MNXR108966_p)
   Leave_P-RIBOSYL-4-SUCCCARB-AMINOIMIDAZOLE + 2 Leave_PROTON → Leave_AICAR + Leave_FUM  (compartment p)
   Genes: Leave_GN7V-46458 or Leave_GN7V-54955 or Leave_GN7V-64295
   Rhea 23920; KEGG R04559

3. Leave R IMPCYCLOHYDROLASE-RXN p (Leave_MNXR100783_p)
   Leave_PHOSPHORIBOSYL-FORMAMIDO-CARBOXAMIDE → Leave_IMP + Leave_WATER  (compartment p)
   Genes: Leave_GN7V-60094 or Leave_GN7V-62502
   Rhea 18445; KEGG R01127

4. Leave R FGAMSYN-RXN p (Leave_MNXR108904_p)
   Leave_5-P-RIBOSYL-N-FORMYLGLYCINEAMIDE + Leave_ATP + Leave_GLN + Leave_WATER → Leave_5-PHOSPHORIBOSYL-N-FORMYLGLYCINEAMIDINE + Leave_ADP + Leave_GLT + Leave_PROTON + Leave_Pi  (compartment p)
   Genes: Leave_GN7V-41482 or Leave_GN7V-62478
   KEGG R04463

5. Leave R AIRS-RXN p (Leave_MNXR108734_p)
   Leave_5-PHOSPHORIBOSYL-N-FORMYLGLYCINEAMIDINE + Leave_ATP → Leave_5-PHOSPHORIBOSYL-5-AMINOIMIDAZOLE + Leave_ADP + Leave_PROTON + Leave_Pi  (compartment p)
   Genes: Leave_GN7V-55901 or Leave_GN7V-58031
   Rhea 23032; KEGG R04208

6. Leave R AIRCARBOXY-RXN p (Leave_MNXR108735_p)
   Leave_5-PHOSPHORIBOSYL-5-AMINOIMIDAZOLE + Leave_CARBON-DIOXIDE → Leave_PHOSPHORIBOSYL-CARBOXY-AMINOIMIDAZOLE + Leave_PROTON  (compartment p)
   Genes: Leave_GN7V-44135 or Leave_GN7V-61615
   Rhea 10792; KEGG R04209

7. Leave R SAICARSYN-RXN p (Leave_MNXR108987_p)
   Leave_ATP + Leave_L-ASPARTATE + Leave_PHOSPHORIBOSYL-CARBOXY-AMINOIMIDAZOLE → Leave_ADP + Leave_P-RIBOSYL-4-SUCCCARB-AMINOIMIDAZOLE + 3 Leave_PROTON + Leave_Pi  (compartment p)
   Genes: Leave_GN7V-43873 or Leave_GN7V-64051
   Rhea 22628; KEGG R04591

8. Root R GLYRIBONUCSYN-RXN p (Root_MNXR103139_p)
   Root_5-P-BETA-D-RIBOSYL-AMINE + Root_ATP + Root_GLY → Root_5-PHOSPHO-RIBOSYL-GLYCINEAMIDE + Root_ADP + Root_PROTON + Root_Pi  (compartment p)
   Genes: Root_GN7V-62561
   Rhea 17453; KEGG R04144

9. Root R AICARSYN-RXN p (Root_MNXR108966_p)
   Root_P-RIBOSYL-4-SUCCCARB-AMINOIMIDAZOLE + 2 Root_PROTON → Root_AICAR + Root_FUM  (compartment p)
   Genes: Root_GN7V-46458 or Root_GN7V-54955 or Root_GN7V-64295
   Rhea 23920; KEGG R04559

10. Root R IMPCYCLOHYDROLASE-RXN p (Root_MNXR100783_p)
   Root_PHOSPHORIBOSYL-FORMAMIDO-CARBOXAMIDE → Root_IMP + Root_WATER  (compartment p)
   Genes: Root_GN7V-60094 or Root_GN7V-62502
   Rhea 18445; KEGG R01127

11. Root R FGAMSYN-RXN p (Root_MNXR108904_p)
   Root_5-P-RIBOSYL-N-FORMYLGLYCINEAMIDE + Root_ATP + Root_GLN + Root_WATER → Root_5-PHOSPHORIBOSYL-N-FORMYLGLYCINEAMIDINE + Root_ADP + Root_GLT + Root_PROTON + Root_Pi  (compartment p)
   Genes: Root_GN7V-41482 or Root_GN7V-62478
   KEGG R04463

12. Root R AIRS-RXN p (Root_MNXR108734_p)
   Root_5-PHOSPHORIBOSYL-N-FORMYLGLYCINEAMIDINE + Root_ATP → Root_5-PHOSPHORIBOSYL-5-AMINOIMIDAZOLE + Root_ADP + Root_PROTON + Root_Pi  (compartment p)
   Genes: Root_GN7V-55901 or Root_GN7V-58031
   Rhea 23032; KEGG R04208

13. Root R AIRCARBOXY-RXN p (Root_MNXR108735_p)
   Root_5-PHOSPHORIBOSYL-5-AMINOIMIDAZOLE + Root_CARBON-DIOXIDE → Root_PHOSPHORIBOSYL-CARBOXY-AMINOIMIDAZOLE + Root_PROTON  (compartment p)
   Genes: Root_GN7V-44135 or Root_GN7V-61615
   Rhea 10792; KEGG R04209

14. Root R SAICARSYN-RXN p (Root_MNXR108987_p)
   Root_ATP + Root_L-ASPARTATE + Root_PHOSPHORIBOSYL-CARBOXY-AMINOIMIDAZOLE → Root_ADP + Root_P-RIBOSYL-4-SUCCCARB-AMINOIMIDAZOLE + 3 Root_PROTON + Root_Pi  (compartment p)
   Genes: Root_GN7V-43873 or Root_GN7V-64051
   Rhea 22628; KEGG R04591

15. Nodule R GLYRIBONUCSYN-RXN p (Nodule_MNXR103139_p)
   Nodule_5-P-BETA-D-RIBOSYL-AMINE + Nodule_ATP + Nodule_MNXM29 ⇌ Nodule_5-PHOSPHO-RIBOSYL-GLYCINEAMIDE + Nodule_ADP + Nodule_MNXM1 + Nodule_MNXM9  (compartment p)
   Genes: Nodule_GN7V-62561
   Rhea 17453; KEGG R04144

16. Nodule R AICARSYN-RXN p (Nodule_MNXR108966_p)
   2 Nodule_MNXM1 + Nodule_P-RIBOSYL-4-SUCCCARB-AMINOIMIDAZOLE → Nodule_AICAR + Nodule_MNXM93  (compartment p)
   Genes: Nodule_GN7V-54955
   Rhea 23920; KEGG R04559

17. Nodule R IMPCYCLOHYDROLASE-RXN p (Nodule_MNXR100783_p)
   Nodule_PHOSPHORIBOSYL-FORMAMIDO-CARBOXAMIDE → Nodule_IMP + Nodule_MNXM2  (compartment p)
   Genes: Nodule_GN7V-60094
   Rhea 18445; KEGG R01127

18. Nodule R FGAMSYN-RXN p (Nodule_MNXR108904_p)
   Nodule_5-P-RIBOSYL-N-FORMYLGLYCINEAMIDE + Nodule_ATP + Nodule_MNXM2 + Nodule_MNXM37 → Nodule_5-PHOSPHORIBOSYL-N-FORMYLGLYCINEAMIDINE + Nodule_ADP + Nodule_MNXM1 + Nodule_MNXM89557 + Nodule_MNXM9  (compartment p)
   Genes: Nodule_GN7V-41482
   KEGG R04463

19. Nodule R AIRS-RXN p (Nodule_MNXR108734_p)
   Nodule_5-PHOSPHORIBOSYL-N-FORMYLGLYCINEAMIDINE + Nodule_ATP → Nodule_5-PHOSPHORIBOSYL-5-AMINOIMIDAZOLE + Nodule_ADP + Nodule_MNXM1 + Nodule_MNXM9  (compartment p)
   Genes: Nodule_GN7V-58031
   Rhea 23032; KEGG R04208

20. Nodule R AIRCARBOXY-RXN p (Nodule_MNXR108735_p)
   Nodule_5-PHOSPHORIBOSYL-5-AMINOIMIDAZOLE + Nodule_MNXM13 → Nodule_MNXM1 + Nodule_PHOSPHORIBOSYL-CARBOXY-AMINOIMIDAZOLE  (compartment p)
   Genes: Nodule_GN7V-44135
   Rhea 10792; KEGG R04209

21. Nodule R SAICARSYN-RXN p (Nodule_MNXR108987_p)
   Nodule_ATP + Nodule_MNXM42 + Nodule_PHOSPHORIBOSYL-CARBOXY-AMINOIMIDAZOLE → Nodule_ADP + 3 Nodule_MNXM1 + Nodule_MNXM9 + Nodule_P-RIBOSYL-4-SUCCCARB-AMINOIMIDAZOLE  (compartment p)
   Genes: Nodule_GN7V-43873
   Rhea 22628; KEGG R04591